One subsystem of YL58 (AGStecher/OMM12-Resource), a genome-scale metabolic model of Blautia producta: 3 reactions and 1 gene.

1. 3-oxoadipate:NAD+ oxidoreductase, EC 1.3.1.32
   H+ + NADH + Maleylacetate → NAD + 3-Oxoadipate  (cytosol)
   Genes: QQQ94016_1

2. 3-oxoadipate:NADP+ oxidoreductase, EC 1.3.1.32
   H+ + NADPH + Maleylacetate → NADP + 3-Oxoadipate  (cytosol)
   Genes: QQQ94016_1

3. maleylacetate reductase, EC 1.3.1.32
   H+ + NADH + 5-Methylmaleylacetate → NAD + 2-Methyl-3-oxoadipate  (cytosol)
   Genes: QQQ94016_1

Subsystem: gamma-resorcylate degradation II